Glucosinolate biosynthesis in Yersinia pestis bv. Antiqua (strain Angola)
Subsystem of Path2Models BMID000000141610, a genome-scale metabolic model of Yersinia pestis bv. Antiqua (strain Angola). It holds 3 reactions and 3 genes.
The model assigns no subsystems; reactions are grouped by the KEGG pathway of their KEGG reaction, so a group may be only a fragment of its pathway. Arrows are two-way because the pipeline did not curate directions.

- 3-methyl-2-oxobutanoate + L-glutamate <-> L-valine zwitterion + 2-oxoglutarate in the intracellular. L-Valine:2-oxoglutarate aminotransferase (EC 2.6.1.42, 2.6.1.6), encoded by YpAngola_A0484 or YpAngola_A1819 or YpAngola_A3792.
- 2-oxoglutarate + L-isoleucine zwitterion <-> (S)-3-methyl-2-oxovalerate + L-glutamate in the intracellular. L-Isoleucine:2-oxoglutarate aminotransferase (EC 2.6.1.42, 2.6.1.67), encoded by YpAngola_A0484.
- 4-methyl-2-oxopentanoate + L-glutamate <-> L-leucine zwitterion + 2-oxoglutarate in the intracellular. L-Leucine:2-oxoglutarate aminotransferase (EC 2.6.1.42, 2.6.1.6, 2.6.1.67), encoded by YpAngola_A0484.